One subsystem of GCA_000742135.1 (dienerlab/2026_strain_course), a genome-scale metabolic model of an organism or community that the file does not name: 5 reactions and 2 genes.

- S-Adenosyl-L-methionine + Phospholipid olefinic fatty acid → H+ + S-Adenosyl-homocysteine + Phospholipid cyclopropane fatty acid in the cytosol. S-Adenosyl-L-methionine:unsaturated-phospholipid methyltransferase (cyclizing) (EC 2.1.1.79), encoded by KN046818_1_17 or KN046818_1_2425.
- 2 S-Adenosyl-L-methionine + phosphatidylethanolamine dihexadec-9enoyl → 3 H+ + 2 S-Adenosyl-homocysteine + cyclopropane phosphatidylethanolamine dihexadec-9,10-cyclo-anoyl in the cytosol. cyclopropane fatty acid synthase (Phosphatidylethanolamine, n-C16:0) (EC 2.1.1.79), encoded by KN046818_1_17 or KN046818_1_2425.
- 2 S-Adenosyl-L-methionine + Phosphatidylglycerol dihexadec-9-enoyl → 2 H+ + 2 S-Adenosyl-homocysteine + cyclopropane phosphatidylglycerol dihexadec-9,10-cyclo-anoyl in the cytosol. cyclopropane fatty acid synthase (Phosphatidylglycerol, n-C16:0) (EC 2.1.1.79), encoded by KN046818_1_17 or KN046818_1_2425.
- 2 S-Adenosyl-L-methionine + phosphatidylethanolamine dioctadec-11-enoyl → 3 H+ + 2 S-Adenosyl-homocysteine + cyclopropane phosphatidylethanolamine dioctadec-11,12-cyclo-anoyl in the cytosol. cyclopropane fatty acid synthase (Phosphatidylethanolamine, n-C18:0) (EC 2.1.1.79), encoded by KN046818_1_17 or KN046818_1_2425.
- 2 S-Adenosyl-L-methionine + Phosphatidylglycerol dioctadec-11-enoyl → 2 H+ + 2 S-Adenosyl-homocysteine + cyclopropane phosphatidylglycerol dioctadec-11,12-cyclo-anoyl in the cytosol. cyclopropane fatty acid synthase (Phosphatidylglycerol, n-C18:0) (EC 2.1.1.79), encoded by KN046818_1_17 or KN046818_1_2425.

Genes: KN046818_1_17, KN046818_1_2425

Subsystem: cyclopropane fatty acid (CFA) biosynthesis